Valine, leucine and isoleucine degradation in Bifidobacterium animalis subsp. lactis BLC1
Subsystem of Path2Models BMID000000142006, a genome-scale metabolic model of Bifidobacterium animalis subsp. lactis BLC1. It holds 10 reactions and 3 genes.
The model assigns no subsystems; reactions are grouped by the KEGG pathway of their KEGG reaction, so a group may be only a fragment of its pathway. Arrows are two-way because the pipeline did not curate directions.

reaction | equation | compartment | EC | gene rule | PMID
L-Isoleucine:oxygen oxidoreductase (deaminating) | H2O + L-isoleucine zwitterion + dioxygen <-> NH4(+) + hydrogen peroxide + (S)-3-methyl-2-oxovalerate | intracellular | 1.4.3.2 | BLC1_0857 | -
L-Isoleucine:2-oxoglutarate aminotransferase | 2-oxoglutarate + L-isoleucine zwitterion <-> (S)-3-methyl-2-oxovalerate + L-glutamate | intracellular | 2.6.1.42, 2.6.1.67 | BLC1_0857 | -
R07603 | 2 H(+) + (S)-3-methyl-2-oxovalerate + Thiamine diphosphate <-> CO(2) + 2-Methyl-1-hydroxybutyl-TPP | intracellular | 1.2.4.4 | BLC1_0673 | -
R07604 | H(+) + [Dihydrolipoyllysine-residue (2-methylpropanoyl)transferase] S-(2-methylbutanoyl)dihydrolipoyllysine + Thiamine diphosphate <-> 2-Methyl-1-hydroxybutyl-TPP + Enzyme N6-(lipoyl)lysine | intracellular | 1.2.4.4 | BLC1_0673 | -
enzyme N6-(dihydrolipoyl)lysine:NAD+ oxidoreductase | H(+) + NADH(2-) + Enzyme N6-(lipoyl)lysine <-> dihydrolipoylprotein + NAD(+) | intracellular | 1.8.1.4 | BLC1_0673 | -
(S)-2-methylbutanoyl-CoA:enzyme N6-(dihydrolipoyl)lysine S-(2-methylbutanoyl)transferase | dihydrolipoylprotein + 2-methylbutanoyl-CoA <-> CoA + [Dihydrolipoyllysine-residue (2-methylpropanoyl)transferase] S-(2-methylbutanoyl)dihydrolipoyllysine | intracellular | 2.3.1.168 | BLC1_0673 | -
L-leucine:NAD+ oxidoreductase (deaminating) | H(+) + NADH(2-) + NH4(+) + 4-methyl-2-oxopentanoate <-> L-leucine zwitterion + H2O + NAD(+) | intracellular | 1.4.1.9 | BLC1_0857 | -
L-Leucine:2-oxoglutarate aminotransferase | 4-methyl-2-oxopentanoate + L-glutamate <-> L-leucine zwitterion + 2-oxoglutarate | intracellular | 2.6.1.42, 2.6.1.6, 2.6.1.67 | BLC1_0857 | -
L-Valine:2-oxoglutarate aminotransferase | 3-methyl-2-oxobutanoate + L-glutamate <-> L-valine zwitterion + 2-oxoglutarate | intracellular | 2.6.1.42, 2.6.1.6 | BLC1_0857 or BLC1_0806 | -
L-Valine:NAD+ oxidoreductase(deaminating) | H(+) + NADH(2-) + NH4(+) + 3-methyl-2-oxobutanoate <-> L-valine zwitterion + H2O + NAD(+) | intracellular | 1.4.1.23, 1.4.1.9 | BLC1_0806 or BLC1_0857 | -